Pathway: Metabolic pathways - Staphylococcus debuckii (part 6 of 6)
KEGG pathway sdb01100
Organism: Staphylococcus debuckii (Prokaryotes > Bacteria > Bacilli > Staphylococcus)
Projected from a reference pathway through KEGG orthologs, so not all of it need apply to this organism.

Further reactions:
D-Tagatose 6-phosphate <=> D-Tagatose 1,6-bisphosphate. ITP + D-Tagatose 6-phosphate <=> IDP + D-Tagatose 1,6-bisphosphate (R03239, EC 2.7.1.11). Catalysed by 6-phosphofructokinase 1: pfkA.
myo-Inositol 4-phosphate <=> myo-Inositol. myo-Inositol 4-phosphate + H2O <=> myo-Inositol + Orthophosphate (R01186, EC 3.1.3.25). Catalysed by myo-inositol-1(or 4)-monophosphatase: CNQ82_05390, CNQ82_11045.
Glycerone <=> Glycerone phosphate. Phosphoenolpyruvate + Glycerone <=> Pyruvate + Glycerone phosphate (R01012, EC 2.7.1.121). Catalysed by phosphoenolpyruvate---glycerone phosphotransferase subunit DhaK: dhaK (CNQ82_02970); phosphoenolpyruvate---glycerone phosphotransferase subunit DhaL: dhaL (CNQ82_02975); phosphoenolpyruvate---glycerone phosphotransferase subunit DhaM: dhaM (CNQ82_02980).
4-Aminobutyraldehyde <=> 4-Aminobutanoate. 4-Aminobutyraldehyde + NADP+ + H2O <=> 4-Aminobutanoate + NADPH + H+ (R01986, EC 1.2.1.3). Catalysed by aldehyde dehydrogenase (NAD+): CNQ82_03035, CNQ82_10045.
4-Aminobutyraldehyde <=> 4-Aminobutanoate. 4-Aminobutyraldehyde + NAD+ + H2O <=> 4-Aminobutanoate + NADH + H+ (R02549, EC 1.2.1.3). Catalysed by aldehyde dehydrogenase (NAD+): CNQ82_03035, CNQ82_10045.
L-Glutamate 5-semialdehyde <=> L-Glutamate. L-Glutamate 5-semialdehyde + NAD+ + H2O <=> L-Glutamate + NADH + H+ (R00245, EC 1.2.1.88). Catalysed by 1-pyrroline-5-carboxylate dehydrogenase: pruA.
3'-Phosphoadenylyl sulfate <=> Adenylyl sulfate. 3'-Phosphoadenylyl sulfate + H2O <=> Adenylyl sulfate + Orthophosphate (R00508, EC 3.1.3.7). Catalysed by bifunctional oligoribonuclease and PAP phosphatase NrnA: CNQ82_08350.
Lactose <=> alpha-D-Glucose + D-Galactose. Lactose + H2O <=> alpha-D-Glucose + D-Galactose (R01678, EC 3.2.1.23). Catalysed by beta-galactosidase: CNQ82_11810.
Lactose <=> Lactose 6'-phosphate. Protein N(pi)-phospho-L-histidine + Lactose <=> Protein histidine + Lactose 6'-phosphate (R04393, EC 2.7.1.207). Catalysed by lactose PTS system EIIA component: CNQ82_05070; lactose PTS system EIICB component: CNQ82_05075.
Lactose 6'-phosphate <=> D-Galactose 6-phosphate. Lactose 6'-phosphate + H2O <=> beta-D-Glucose + D-Galactose 6-phosphate (R03256, EC 3.2.1.85). Catalysed by 6-phospho-beta-galactosidase: lacG (CNQ82_05080).
D-Galactose 6-phosphate <=> D-Tagatose 6-phosphate (R03240, EC 5.3.1.26). Catalysed by galactose-6-phosphate isomerase: lacB (CNQ82_05100), CNQ82_05105.
Raffinose <=> Melibiose. Raffinose + H2O <=> Melibiose + D-Fructose (R02410, EC 3.2.1.26). Catalysed by beta-fructofuranosidase: CNQ82_09645.
Stachyose <=> D-Gal alpha 1->6D-Gal alpha 1->6D-Glucose. Stachyose + H2O <=> D-Gal alpha 1->6D-Gal alpha 1->6D-Glucose + D-Fructose (R03635, EC 3.2.1.26). Catalysed by beta-fructofuranosidase: CNQ82_09645.
sn-Glycerol 3-phosphate <=> Glycerone phosphate. sn-Glycerol 3-phosphate + NAD+ <=> Glycerone phosphate + NADH + H+ (R00842, EC 1.1.1.94). Catalysed by glycerol-3-phosphate dehydrogenase (NAD(P)+): CNQ82_07370.
sn-Glycerol 3-phosphate <=> Glycerone phosphate. sn-Glycerol 3-phosphate + NADP+ <=> Glycerone phosphate + NADPH + H+ (R00844, EC 1.1.1.94). Catalysed by glycerol-3-phosphate dehydrogenase (NAD(P)+): CNQ82_07370.
sn-Glycerol 3-phosphate <=> Glycerol. ATP + Glycerol <=> ADP + sn-Glycerol 3-phosphate (R00847, EC 2.7.1.30). Catalysed by glycerol kinase: glpK (CNQ82_06580).
sn-Glycerol 3-phosphate <=> Glycerone phosphate. sn-Glycerol 3-phosphate + FAD <=> Glycerone phosphate + FADH2 (R00848, EC 1.1.5.3). Catalysed by glycerol-3-phosphate dehydrogenase: CNQ82_06585.
sn-Glycerol 3-phosphate <=> 1-Acyl-sn-glycerol 3-phosphate. Acyl phosphate + sn-Glycerol 3-phosphate <=> 1-Acyl-sn-glycerol 3-phosphate + Orthophosphate (R12241, EC 2.3.1.275). Catalysed by acyl phosphate:glycerol-3-phosphate acyltransferase: plsY (CNQ82_06810).
1,2-Diacyl-sn-glycerol <=> Phosphatidate. ATP + 1,2-Diacyl-sn-glycerol <=> ADP + Phosphatidate (R02240, EC 2.7.1.107). Catalysed by diacylglycerol kinase (ATP): CNQ82_09325.
1,2-Diacyl-sn-glycerol <=> 3-D-Glucosyl-1,2-diacylglycerol. UDP-glucose + 1,2-Diacyl-sn-glycerol <=> UDP + 3-D-Glucosyl-1,2-diacylglycerol (R02689, EC 2.4.1.315). Catalysed by processive 1,2-diacylglycerol beta-glucosyltransferase: CNQ82_04840.
3-D-Glucosyl-1,2-diacylglycerol <=> Diglucosyldiacylglycerol. 3-D-Glucosyl-1,2-diacylglycerol + UDP-glucose <=> Diglucosyldiacylglycerol + UDP (R04377, EC 2.4.1.315). Catalysed by processive 1,2-diacylglycerol beta-glucosyltransferase: CNQ82_04840.
Diglucosyldiacylglycerol <=> Glycerophosphoglycoglycerolipid. Phosphatidylglycerol + Diglucosyldiacylglycerol <=> 1,2-Diacyl-sn-glycerol + Glycerophosphoglycoglycerolipid (R05081, EC 2.7.8.20). Catalysed by lipoteichoic acid synthase: CNQ82_03515.
alpha-Kojibiosyldiacylglycerol <=> Glycerophosphoglycoglycerolipid. Phosphatidylglycerol + alpha-Kojibiosyldiacylglycerol <=> 1,2-Diacyl-sn-glycerol + Glycerophosphoglycoglycerolipid (R10849, EC 2.7.8.20). Catalysed by lipoteichoic acid synthase: CNQ82_03515.
N-Acetyl-D-glucosamine 6-phosphate <=> D-Glucosamine 6-phosphate. N-Acetyl-D-glucosamine 6-phosphate + H2O <=> D-Glucosamine 6-phosphate + Acetate (R02059, EC 3.5.1.25). Catalysed by N-acetylglucosamine-6-phosphate deacetylase: nagA (CNQ82_03235).
N-Acetyl-D-glucosamine 6-phosphate <=> N-Acetyl-D-mannosamine 6-phosphate (R02087, EC 5.1.3.9). Catalysed by N-acylglucosamine-6-phosphate 2-epimerase: CNQ82_01470.
N-Acetyl-D-glucosamine 6-phosphate <=> N-Acetylmuramic acid 6-phosphate. (R)-Lactate + N-Acetyl-D-glucosamine 6-phosphate <=> N-Acetylmuramic acid 6-phosphate + H2O (R08555, EC 4.2.1.126). Catalysed by N-acetylmuramic acid 6-phosphate etherase: murQ (CNQ82_02850).
CDP-diacylglycerol <=> Phosphatidylglycerophosphate. CDP-diacylglycerol + sn-Glycerol 3-phosphate <=> CMP + Phosphatidylglycerophosphate (R01801, EC 2.7.8.5). Catalysed by CDP-diacylglycerol---glycerol-3-phosphate 3-phosphatidyltransferase: pgsA (CNQ82_06450).
Phosphatidylglycerophosphate <=> Phosphatidylglycerol. Phosphatidylglycerophosphate + H2O <=> Phosphatidylglycerol + Orthophosphate (R02029, EC 3.1.3.27). Catalysed by phosphatidylglycerophosphatase: CNQ82_01635, CNQ82_07930.
Cardiolipin <=> Phosphatidylglycerol. 2 Phosphatidylglycerol <=> Cardiolipin + Glycerol (R07390, EC 2.7.8.-). Catalysed by cardiolipin synthase A/B: cls (CNQ82_06645), cls (CNQ82_09860).
D-Glucose 6-phosphate <=> D-Glucose. ATP + D-Glucose <=> ADP + D-Glucose 6-phosphate (R00299, EC 2.7.1.2). Catalysed by glucokinase: CNQ82_07685.
D-Glucose 6-phosphate <=> D-Fructose 6-phosphate (R00771, EC 5.3.1.9). Catalysed by glucose-6-phosphate isomerase: CNQ82_04595.
D-Ornithine <=> 5-Amino-2-oxopentanoic acid. D-Ornithine + 2-Oxo acid <=> 5-Amino-2-oxopentanoic acid + D-Amino acid (R02459, EC 2.6.1.21). Catalysed by D-alanine transaminase: dat.
Lactosylceramide <=> Glucosylceramide. Lactosylceramide + H2O <=> Glucosylceramide + D-Galactose (R03355, EC 3.2.1.23). Catalysed by beta-galactosidase: CNQ82_11810.
Glutathione <=> Cys-Gly. Glutathione + H2O <=> Cys-Gly + L-Glutamate (R00494, EC 3.4.19.13). Catalysed by gamma-glutamyltranspeptidase / glutathione hydrolase: CNQ82_02090.
Cys-Gly <=> Glycine + L-Cysteine. Cys-Gly + H2O <=> L-Cysteine + Glycine (R00899, EC 3.4.11.1). Catalysed by leucyl aminopeptidase: CNQ82_04485.
Glutathione <=> (5-L-Glutamyl)-L-amino acid. Glutathione + L-Amino acid <=> Cys-Gly + (5-L-Glutamyl)-L-amino acid (R01262, EC 2.3.2.2). Catalysed by gamma-glutamyltranspeptidase / glutathione hydrolase: CNQ82_02090.
R-S-Glutathione <=> R-S-Cysteinylglycine. R-S-Glutathione + H2O <=> R-S-Cysteinylglycine + L-Glutamate (R03916, EC 2.3.2.2). Catalysed by gamma-glutamyltranspeptidase / glutathione hydrolase: CNQ82_02090.
R-S-Cysteinylglycine <=> S-Substituted L-cysteine. R-S-Cysteinylglycine + H2O <=> S-Substituted L-cysteine + Glycine (R04951, EC 3.4.11.1). Catalysed by leucyl aminopeptidase: CNQ82_04485.
Glutathione disulfide <=> Glutathione. 2 Glutathione + NADP+ <=> Glutathione disulfide + NADPH + H+ (R00115, EC 1.8.1.7). Catalysed by glutathione reductase (NADPH): CNQ82_01280.
Glutathione disulfide <=> Glutathione. Hydrogen peroxide + 2 Glutathione <=> Glutathione disulfide + 2 H2O (R00274, EC 1.11.1.9). Catalysed by glutathione peroxidase: CNQ82_06610.
Nitroalkane <=> Nitrite. Ethylnitronate + Oxygen + Reduced FMN <=> Acetaldehyde + Nitrite + FMN + H2O (R00025, EC 1.13.12.16). Catalysed by nitronate monooxygenase: CNQ82_04365.
L-Asparagine <=> L-Aspartate. L-Asparagine + H2O <=> L-Aspartate + Ammonia (R00485, EC 3.5.1.1). Catalysed by L-asparaginase: CNQ82_07390.
ITP <=> IMP. ITP + H2O <=> IMP + Diphosphate (R00720, EC 3.6.1.66). Catalysed by XTP/dITP diphosphohydrolase: CNQ82_05585.
ITP <=> IDP. ATP + IDP <=> ADP + ITP (R00722, EC 2.7.4.6). Catalysed by nucleoside-diphosphate kinase: CNQ82_07345.
D-Ribose <=> D-Ribose 5-phosphate. ATP + D-Ribose <=> ADP + D-Ribose 5-phosphate (R01051, EC 2.7.1.15). Catalysed by ribokinase: rbsK (CNQ82_01340).
ADP-ribose <=> D-Ribose 5-phosphate. ADP-ribose + H2O <=> AMP + D-Ribose 5-phosphate (R01054, EC 3.6.1.13, 3.6.1.-). Catalysed by ADP-ribose diphosphatase: CNQ82_07465.
Butanoylphosphate <=> Butanoyl-CoA. Butanoyl-CoA + Orthophosphate <=> CoA + Butanoylphosphate (R01174, EC 2.3.1.19). Catalysed by phosphate butyryltransferase: CNQ82_07545.
O-Acetyl-L-homoserine <=> L-Homocysteine. O-Acetyl-L-homoserine + Hydrogen sulfide <=> L-Homocysteine + Acetate (R01287, EC 2.5.1.49). Catalysed by O-acetylhomoserine (thiol)-lyase: CNQ82_06855.
2-Oxosuccinamate <=> Oxaloacetate. 2-Oxosuccinamate + H2O <=> Oxaloacetate + Ammonia (R00348, EC 3.5.1.3). Catalysed by omega-amidase: CNQ82_09615.
Acyl-[acyl-carrier protein] <=> trans-2,3-Dehydroacyl-[acyl-carrier protein]. Acyl-[acyl-carrier protein] + NADP+ <=> trans-2,3-Dehydroacyl-[acyl-carrier protein] + NADPH + H+ (R01404, EC 1.3.1.10). Catalysed by enoyl-[acyl-carrier protein] reductase I: fabI.
Deoxycytidine <=> dCMP. ATP + Deoxycytidine <=> ADP + dCMP (R01666, EC 2.7.1.74). Catalysed by deoxyadenosine/deoxycytidine kinase: CNQ82_12880.
Butanoylphosphate <=> Butanoic acid. ATP + Butanoic acid <=> ADP + Butanoylphosphate (R01688, EC 2.7.2.7). Catalysed by butyrate kinase: buk (CNQ82_07540).
(R)-S-Lactoylglutathione <=> (R)-Lactate. (R)-S-Lactoylglutathione + H2O <=> Glutathione + (R)-Lactate (R01736, EC 3.1.2.6). Catalysed by hydroxyacylglutathione hydrolase: CNQ82_07675.
O-Acetyl-L-homoserine <=> L-Homoserine. Acetyl-CoA + L-Homoserine <=> CoA + O-Acetyl-L-homoserine (R01776, EC 2.3.1.31). Catalysed by homoserine O-succinyltransferase/O-acetyltransferase: CNQ82_06860.
O-Acetyl-L-homoserine <=> L-Homocysteine. O-Acetyl-L-homoserine + Thiosulfate + Thioredoxin + H+ <=> L-Homocysteine + Sulfite + Thioredoxin disulfide + Acetate (R02026). Catalysed by O-acetylhomoserine (thiol)-lyase: CNQ82_06855.
Imidazole-4-acetaldehyde <=> Imidazole-4-acetate. Imidazole-4-acetaldehyde + NAD+ + H2O <=> Imidazole-4-acetate + NADH + H+ (R04065, EC 1.2.1.3). Catalysed by aldehyde dehydrogenase (NAD+): CNQ82_03035, CNQ82_10045.
D-Mannitol 1-phosphate <=> D-Fructose 6-phosphate. D-Mannitol 1-phosphate + NAD+ <=> D-Fructose 6-phosphate + NADH + H+ (R00758, EC 1.1.1.17). Catalysed by mannitol-1-phosphate 5-dehydrogenase: CNQ82_10230.
Nicotinamide-beta-riboside <=> Nicotinamide. Nicotinamide-beta-riboside + Orthophosphate <=> Nicotinamide + alpha-D-Ribose 1-phosphate (R02294, EC 2.4.2.1). Catalysed by purine-nucleoside phosphorylase: deoD.
Nicotinamide D-ribonucleotide <=> NAD+. ATP + Nicotinamide D-ribonucleotide <=> Diphosphate + NAD+ (R00137, EC 2.7.7.18). Catalysed by nicotinate-nucleotide adenylyltransferase: CNQ82_07910.
Deoxycytidine <=> Deoxyuridine. Deoxycytidine + H2O <=> Deoxyuridine + Ammonia (R02485, EC 3.5.4.5). Catalysed by cytidine deaminase: cdd.
Deoxyuridine <=> dUMP. ATP + Deoxyuridine <=> ADP + dUMP (R02099, EC 2.7.1.21). Catalysed by thymidine kinase: CNQ82_10030.
Deoxyuridine <=> Uracil. Deoxyuridine + Orthophosphate <=> Uracil + 2-Deoxy-D-ribose 1-phosphate (R02484, EC 2.4.2.2, 2.4.2.1). Catalysed by pyrimidine-nucleoside phosphorylase: CNQ82_12040; purine-nucleoside phosphorylase: deoD.
(R)-S-Lactoylglutathione <=> Methylglyoxal. (R)-S-Lactoylglutathione <=> Glutathione + Methylglyoxal (R02530, EC 4.4.1.5). Catalysed by lactoylglutathione lyase: CNQ82_05595.
Mannitol <=> D-Mannitol 1-phosphate. Protein N(pi)-phospho-L-histidine + Mannitol <=> Protein histidine + D-Mannitol 1-phosphate (R02704, EC 2.7.1.197). Catalysed by mannitol PTS system EIIA component: CNQ82_10225; mannitol PTS system EIICBA or EIICB component: CNQ82_10215.
beta-D-Fructose 6-phosphate <=> alpha-D-Glucose 6-phosphate. alpha-D-Glucose 6-phosphate <=> beta-D-Fructose 6-phosphate (R02740, EC 5.3.1.9). Catalysed by glucose-6-phosphate isomerase: CNQ82_04595.
2-Deoxy-D-ribose 1-phosphate <=> 2-Deoxy-D-ribose 5-phosphate (R02749, EC 5.4.2.7). Catalysed by phosphopentomutase: deoB.
2-Deoxy-D-ribose 5-phosphate <=> D-Glyceraldehyde 3-phosphate. 2-Deoxy-D-ribose 5-phosphate <=> D-Glyceraldehyde 3-phosphate + Acetaldehyde (R01066, EC 4.1.2.4). Catalysed by deoxyribose-phosphate aldolase: deoC (CNQ82_10120).
2-Deoxy-D-ribose 5-phosphate <=> Deoxyribose. 2-Deoxy-D-ribose 5-phosphate + ADP <=> Deoxyribose + ATP (R02750, EC 2.7.1.15). Catalysed by ribokinase: rbsK.
3-Oxoacyl-[acyl-carrier protein] <=> (3R)-3-Hydroxyacyl-[acyl-carrier protein]. (3R)-3-Hydroxyacyl-[acyl-carrier protein] + NADP+ <=> 3-Oxoacyl-[acyl-carrier protein] + NADPH + H+ (R02767, EC 1.1.1.100). Catalysed by 3-oxoacyl-[acyl-carrier protein] reductase: fabG, CNQ82_01870, CNQ82_01925, CNQ82_06435.
(3R)-3-Hydroxyacyl-[acyl-carrier protein] <=> trans-2,3-Dehydroacyl-[acyl-carrier protein]. (3R)-3-Hydroxyacyl-[acyl-carrier protein] <=> trans-2,3-Dehydroacyl-[acyl-carrier protein] + H2O (R10208, EC 4.2.1.59). Catalysed by 3-hydroxyacyl-[acyl-carrier-protein] dehydratase: fabZ.
UDP-N-acetylmuramoyl-L-alanine <=> UDP-N-acetylmuramoyl-L-alanyl-D-glutamate. ATP + UDP-N-acetylmuramoyl-L-alanine + D-Glutamate <=> ADP + Orthophosphate + UDP-N-acetylmuramoyl-L-alanyl-D-glutamate (R02783, EC 6.3.2.9). Catalysed by UDP-N-acetylmuramoylalanine--D-glutamate ligase: CNQ82_05810.
UDP-N-acetylmuramoyl-L-alanyl-D-glutamate <=> UDP-N-acetylmuramoyl-L-alanyl-gamma-D-glutamyl-L-lysine. ATP + UDP-N-acetylmuramoyl-L-alanyl-D-glutamate + L-Lysine <=> ADP + Orthophosphate + UDP-N-acetylmuramoyl-L-alanyl-gamma-D-glutamyl-L-lysine (R02786, EC 6.3.2.7). Catalysed by UDP-N-acetylmuramoyl-L-alanyl-D-glutamate-L-lysine ligase: murE (CNQ82_04845).
UDP-N-acetylmuramoyl-L-alanyl-gamma-D-glutamyl-L-lysine <=> UDPMurNAc(oyl-L-Ala-D-gamma-Glu-L-Lys-D-Ala-D-Ala). ATP + UDP-N-acetylmuramoyl-L-alanyl-gamma-D-glutamyl-L-lysine + D-Alanyl-D-alanine <=> ADP + Orthophosphate + UDPMurNAc(oyl-L-Ala-D-gamma-Glu-L-Lys-D-Ala-D-Ala) (R04573, EC 6.3.2.10). Catalysed by UDP-N-acetylmuramoyl-tripeptide--D-alanyl-D-alanine ligase: CNQ82_09825.
UDPMurNAc(oyl-L-Ala-D-gamma-Glu-L-Lys-D-Ala-D-Ala) <=> MurAc(oyl-L-Ala-D-gamma-Glu-L-Lys-D-Ala-D-Ala)-diphospho-undecaprenol. UDPMurNAc(oyl-L-Ala-D-gamma-Glu-L-Lys-D-Ala-D-Ala) + di-trans,poly-cis-Undecaprenyl phosphate <=> UMP + MurAc(oyl-L-Ala-D-gamma-Glu-L-Lys-D-Ala-D-Ala)-diphospho-undecaprenol (R05629, EC 2.7.8.13). Catalysed by phospho-N-acetylmuramoyl-pentapeptide-transferase: CNQ82_05805.
MurAc(oyl-L-Ala-D-gamma-Glu-L-Lys-D-Ala-D-Ala)-diphospho-undecaprenol <=> Undecaprenyl-diphospho-N-acetylmuramoyl-(N-acetylglucosamine)-L-alanyl-gamma-D-glutamyl-L-lysyl-D-alanyl-D-alanine. MurAc(oyl-L-Ala-D-gamma-Glu-L-Lys-D-Ala-D-Ala)-diphospho-undecaprenol + UDP-N-acetyl-alpha-D-glucosamine <=> Undecaprenyl-diphospho-N-acetylmuramoyl-(N-acetylglucosamine)-L-alanyl-gamma-D-glutamyl-L-lysyl-D-alanyl-D-alanine + UDP (R05662, EC 2.4.1.227). Catalysed by UDP-N-acetylglucosamine--N-acetylmuramyl-(pentapeptide) pyrophosphoryl-undecaprenol N-acetylglucosamine transferase: CNQ82_07140.
Undecaprenyl-diphospho-N-acetylmuramoyl-(N-acetylglucosamine)-L-alanyl-gamma-D-glutamyl-L-lysyl-D-alanyl-D-alanine <=> Undecaprenyl-diphospho-N-acetylmuramoyl-(N-acetylglucosamine)-L-alanyl-D-isoglutaminyl-L-lysyl-D-alanyl-D-alanine. ATP + Undecaprenyl-diphospho-N-acetylmuramoyl-(N-acetylglucosamine)-L-alanyl-gamma-D-glutamyl-L-lysyl-D-alanyl-D-alanine + Ammonia <=> ADP + Orthophosphate + Undecaprenyl-diphospho-N-acetylmuramoyl-(N-acetylglucosamine)-L-alanyl-D-isoglutaminyl-L-lysyl-D-alanyl-D-alanine (R05030, EC 6.3.5.13). Catalysed by lipid II isoglutaminyl synthase (glutamine-hydrolysing): CNQ82_09295; lipid II isoglutaminyl synthase (glutamine-hydrolysing): CNQ82_09300.
Undecaprenyl-diphospho-N-acetylmuramoyl-(N-acetylglucosamine)-L-alanyl-D-isoglutaminyl-L-lysyl-D-alanyl-D-alanine <=> Undecaprenyl-diphospho-N-acetylmuramoyl-(N-acetylglucosamine)-L-alanyl-D-isoglutaminyl-L-lysyl-(glycyl)-D-alanyl-D-alanine. Glycyl-tRNA(Gly) + Undecaprenyl-diphospho-N-acetylmuramoyl-(N-acetylglucosamine)-L-alanyl-D-isoglutaminyl-L-lysyl-D-alanyl-D-alanine <=> tRNA(Gly) + Undecaprenyl-diphospho-N-acetylmuramoyl-(N-acetylglucosamine)-L-alanyl-D-isoglutaminyl-L-lysyl-(glycyl)-D-alanyl-D-alanine (R08776, EC 2.3.2.16). Catalysed by peptidoglycan pentaglycine glycine transferase (the first glycine): CNQ82_10745.
Undecaprenyl-diphospho-N-acetylmuramoyl-(N-acetylglucosamine)-L-alanyl-D-isoglutaminyl-L-lysyl-(glycyl)-D-alanyl-D-alanine <=> Undecaprenyl-diphospho-N-acetylmuramoyl-(N-acetylglucosamine)-L-alanyl-D-isoglutaminyl-L-lysyl-(glycyl)3-D-alanyl-D-alanine. 2 Glycyl-tRNA(Gly) + Undecaprenyl-diphospho-N-acetylmuramoyl-(N-acetylglucosamine)-L-alanyl-D-isoglutaminyl-L-lysyl-(glycyl)-D-alanyl-D-alanine <=> 2 tRNA(Gly) + Undecaprenyl-diphospho-N-acetylmuramoyl-(N-acetylglucosamine)-L-alanyl-D-isoglutaminyl-L-lysyl-(glycyl)3-D-alanyl-D-alanine (R08777, EC 2.3.2.17). Catalysed by peptidoglycan pentaglycine glycine transferase (the second and third glycine): CNQ82_06930.
Undecaprenyl-diphospho-N-acetylmuramoyl-(N-acetylglucosamine)-L-alanyl-D-isoglutaminyl-L-lysyl-(glycyl)3-D-alanyl-D-alanine <=> Undecaprenyl-diphospho-N-acetylmuramoyl-(N-acetylglucosamine)-L-alanyl-D-isoglutaminyl-L-lysyl-(glycyl)5-D-alanyl-D-alanine. 2 Glycyl-tRNA(Gly) + Undecaprenyl-diphospho-N-acetylmuramoyl-(N-acetylglucosamine)-L-alanyl-D-isoglutaminyl-L-lysyl-(glycyl)3-D-alanyl-D-alanine <=> 2 tRNA(Gly) + Undecaprenyl-diphospho-N-acetylmuramoyl-(N-acetylglucosamine)-L-alanyl-D-isoglutaminyl-L-lysyl-(glycyl)5-D-alanyl-D-alanine (R08778, EC 2.3.2.18). Catalysed by peptidoglycan pentaglycine glycine transferase (the fourth and fifth glycine): CNQ82_06935.
XTP <=> Xanthosine 5'-phosphate. XTP + H2O <=> Xanthosine 5'-phosphate + Diphosphate (R02720, EC 3.6.1.66). Catalysed by XTP/dITP diphosphohydrolase: CNQ82_05585.
Pantetheine <=> Pantetheine 4'-phosphate. ATP + Pantetheine <=> ADP + Pantetheine 4'-phosphate (R02971, EC 2.7.1.33). Catalysed by type II pantothenate kinase: coaW.
3-Mercaptolactate <=> Mercaptopyruvate. 3-Mercaptolactate + NAD+ <=> Mercaptopyruvate + NADH + H+ (R03104, EC 1.1.1.27). Catalysed by L-lactate dehydrogenase: CNQ82_08630, CNQ82_12295.
UDP-N-acetylmuramoyl-L-alanine <=> UDP-N-acetylmuramate. ATP + UDP-N-acetylmuramate + L-Alanine <=> ADP + Orthophosphate + UDP-N-acetylmuramoyl-L-alanine (R03193, EC 6.3.2.8). Catalysed by UDP-N-acetylmuramate--alanine ligase: CNQ82_08525.
4-Trimethylammoniobutanal <=> 4-Trimethylammoniobutanoate. 4-Trimethylammoniobutanal + NAD+ + H2O <=> 4-Trimethylammoniobutanoate + NADH + H+ (R03283, EC 1.2.1.3). Catalysed by aldehyde dehydrogenase (NAD+): CNQ82_03035, CNQ82_10045.
2',3'-Cyclic AMP <=> 3'-AMP. 2',3'-Cyclic AMP + H2O <=> 3'-AMP (R03537, EC 3.1.4.16). Catalysed by 2',3'-cyclic-nucleotide 2'-phosphodiesterase: CNQ82_06515.
2',3'-Cyclic UMP <=> 3'-UMP. 2',3'-Cyclic UMP + H2O <=> 3'-UMP (R03538, EC 3.1.4.16). Catalysed by 2',3'-cyclic-nucleotide 2'-phosphodiesterase: CNQ82_06515.
Carbamate <=> Carbamoyl phosphate. ATP + Carbamate <=> ADP + Carbamoyl phosphate (R01395, EC 2.7.2.2, 6.3.5.5). Catalysed by carbamate kinase: arcC; carbamoyl-phosphate synthase large subunit: CNQ82_05910; carbamoyl-phosphate synthase small subunit: CNQ82_05905.
L-Selenocysteine <=> L-Alanine + Hydrogen selenide. L-Selenocysteine + Reduced acceptor <=> Hydrogen selenide + L-Alanine + Acceptor (R03599, EC 4.4.1.16). Catalysed by cysteine desulfurase / selenocysteine lyase: CNQ82_04015.
Glutaminyl-tRNA <=> L-Glutamyl-tRNA(Gln). Glutaminyl-tRNA + L-Glutamate + Orthophosphate + ADP <=> L-Glutamyl-tRNA(Gln) + L-Glutamine + ATP + H2O (R03905, EC 6.3.5.7). Catalysed by aspartyl-tRNA(Asn)/glutamyl-tRNA(Gln) amidotransferase subunit A: gatA (CNQ82_09335); aspartyl-tRNA(Asn)/glutamyl-tRNA(Gln) amidotransferase subunit B: gatB (CNQ82_09330); aspartyl-tRNA(Asn)/glutamyl-tRNA(Gln) amidotransferase subunit C: gatC (CNQ82_09340).
L-Glutamyl-tRNA(Gln) <=> L-Glutamate. ATP + L-Glutamate + tRNA(Gln) <=> AMP + Diphosphate + L-Glutamyl-tRNA(Gln) (R03651, EC 6.1.1.24). Catalysed by nondiscriminating glutamyl-tRNA synthetase: CNQ82_00085, CNQ82_13050.
2',3'-Cyclic CMP <=> 3'-CMP. 2',3'-Cyclic CMP + H2O <=> 3'-CMP (R03929, EC 3.1.4.16). Catalysed by 2',3'-cyclic-nucleotide 2'-phosphodiesterase: CNQ82_06515.
2-Aminoethylphosphonate <=> Phosphonoacetaldehyde. 2-Aminoethylphosphonate + Pyruvate <=> Phosphonoacetaldehyde + L-Alanine (R04152, EC 2.6.1.37). Catalysed by 2-aminoethylphosphonate-pyruvate transaminase: CNQ82_06240.
5-Hydroxyindoleacetaldehyde <=> 5-Hydroxyindoleacetate. 5-Hydroxyindoleacetaldehyde + NAD+ + H2O <=> 5-Hydroxyindoleacetate + H+ + NADH (R04903, EC 1.2.1.3). Catalysed by aldehyde dehydrogenase (NAD+): CNQ82_03035, CNQ82_10045.
5-Hydroxykynurenamine <=> 5-Hydroxykynurenine. 5-Hydroxykynurenamine + CO2 <=> 5-Hydroxykynurenine (R04909, EC 4.1.1.28). Catalysed by aromatic-L-amino-acid/L-tryptophan decarboxylase: CNQ82_01155.
L-Selenocystathionine <=> Selenohomocysteine. L-Selenocystathionine + H2O <=> Selenohomocysteine + Ammonia + Pyruvate (R04941, EC 4.4.1.13). Catalysed by cysteine-S-conjugate beta-lyase: CNQ82_00950.
Selenohomocysteine <=> L-Selenomethionine. Selenohomocysteine + 5-Methyltetrahydropteroyltri-L-glutamate <=> L-Selenomethionine + Tetrahydropteroyltri-L-glutamate (R09365, EC 2.1.1.13, 2.1.1.14). Catalysed by 5-methyltetrahydropteroyltriglutamate--homocysteine methyltransferase: metE; methionine synthase / methylenetetrahydrofolate reductase (NADH): CNQ82_00955.
L-Selenomethionine <=> Selenomethionyl-tRNA(Met). ATP + L-Selenomethionine + tRNA(Met) <=> AMP + Diphosphate + Selenomethionyl-tRNA(Met) (R04773, EC 6.1.1.10). Catalysed by methionyl-tRNA synthetase: metG (CNQ82_00390).
2',3'-Cyclic GMP <=> Guanosine 3'-phosphate. 2',3'-Cyclic GMP + H2O <=> Guanosine 3'-phosphate (R05135, EC 3.1.4.16). Catalysed by 2',3'-cyclic-nucleotide 2'-phosphodiesterase: CNQ82_06515.
trans-3-Chloroacrylic acid <=> trans-3-Chloroallyl aldehyde. trans-3-Chloroallyl aldehyde + H2O <=> trans-3-Chloroacrylic acid + 2 H+ (R05237, EC 1.2.1.3). Catalysed by aldehyde dehydrogenase (NAD+): CNQ82_03035, CNQ82_10045.
cis-3-Chloroacrylic acid <=> cis-3-Chloroallyl aldehyde. cis-3-Chloroallyl aldehyde + H2O <=> cis-3-Chloroacrylic acid + 2 H+ (R05238, EC 1.2.1.3). Catalysed by aldehyde dehydrogenase (NAD+): CNQ82_03035, CNQ82_10045.
Chloroacetic acid <=> Chloroacetaldehyde. Chloroacetaldehyde + NAD+ + H2O <=> Chloroacetic acid + NADH + H+ (R05286, EC 1.2.1.3). Catalysed by aldehyde dehydrogenase (NAD+): CNQ82_03035, CNQ82_10045.
Chloroacetic acid <=> Glycolate. Chloroacetic acid + H2O <=> Glycolate + Hydrochloric acid (R05287, EC 3.8.1.2). Catalysed by 2-haloacid dehalogenase: CNQ82_03085.
4-Chlorocatechol <=> 5-Chloro-2-hydroxymuconic semialdehyde. 4-Chlorocatechol + Oxygen <=> 5-Chloro-2-hydroxymuconic semialdehyde (R05406, EC 1.13.11.2). Catalysed by catechol 2,3-dioxygenase: CNQ82_05865.
D-Sorbitol <=> Sorbitol 6-phosphate. Protein N(pi)-phospho-L-histidine + D-Sorbitol <=> Protein histidine + Sorbitol 6-phosphate (R05820, EC 2.7.1.198). Catalysed by glucitol/sorbitol PTS system EIIA component: CNQ82_01740; glucitol/sorbitol PTS system EIIB component: CNQ82_01745; glucitol/sorbitol PTS system EIIC component: srlA (CNQ82_01750).
Sorbitol 6-phosphate <=> D-Fructose 6-phosphate. Sorbitol 6-phosphate + NAD+ <=> D-Fructose 6-phosphate + NADH + H+ (R07133, EC 1.1.1.140). Catalysed by sorbitol-6-phosphate 2-dehydrogenase: CNQ82_01765.
L-Allothreonine <=> Glycine. L-Allothreonine <=> Glycine + Acetaldehyde (R06171, EC 4.1.2.48). Catalysed by threonine aldolase: CNQ82_09585.
(R)-Lipoate <=> Lipoyl-AMP. ATP + (R)-Lipoate <=> Diphosphate + Lipoyl-AMP (R07770, EC 6.3.1.20). Catalysed by lipoate---protein ligase: CNQ82_04955.
Linamarin <=> Acetone cyanohydrin. Linamarin + H2O <=> Acetone cyanohydrin + beta-D-Glucose (R10040, EC 3.2.1.21). Catalysed by beta-glucosidase: CNQ82_01650.
(S)-2-Aminobutanoate <=> 2-Oxobutanoate. (S)-2-Aminobutanoate + 2-Oxoglutarate <=> 2-Oxobutanoate + L-Glutamate (R10991, EC 2.6.1.42). Catalysed by branched-chain amino acid aminotransferase: CNQ82_12905.
(R)-Lipoate <=> Enzyme N6-(lipoyl)lysine. ATP + (R)-Lipoate + [Lipoyl-carrier protein]-L-lysine <=> Protein N6-(lipoyl)lysine + AMP + Diphosphate (R11143, EC 6.3.1.20). Catalysed by lipoate---protein ligase: CNQ82_04955.
Acyl-[acyl-carrier protein] <=> Acyl phosphate. Acyl-[acyl-carrier protein] + Orthophosphate <=> Acyl phosphate + Acyl-carrier protein (R12240, EC 2.3.1.274). Catalysed by phosphate acyltransferase: plsX (CNQ82_06125).
(R)-Lipoate <=> Lipoylprotein. ATP + (R)-Lipoate + Glycine cleavage system H <=> Lipoylprotein + AMP + Diphosphate (R12433, EC 6.3.1.20). Catalysed by lipoate---protein ligase: CNQ82_04955.
Dihydrolipoate <=> Dihydrolipoyl-AMP. ATP + Dihydrolipoate <=> Dihydrolipoyl-AMP + Diphosphate (R12434). Catalysed by lipoate---protein ligase: CNQ82_04955.
Daidzin <=> Daidzein. Daidzin + H2O <=> Daidzein + beta-D-Glucose (R13051, EC 3.2.1.21). Catalysed by beta-glucosidase: CNQ82_01650.
Acyl-[acyl-carrier protein] + Malonyl-[acyl-carrier protein] <=> 3-Oxoacyl-[acyl-carrier protein] + CO2 + Acyl-carrier protein (R02768, EC 2.3.1.179). Catalysed by 3-oxoacyl-[acyl-carrier-protein] synthase II: fabF.

Other genes on the map:
atpB (CNQ82_09980): F0F1 ATP synthase subunit A [K02108]
CNQ82_09970: F0F1 ATP synthase subunit B [K02109]
CNQ82_09975: F0F1 ATP synthase subunit C [K02110]
CNQ82_09960: F0F1 ATP synthase subunit alpha [K02111; EC 7.1.2.2, 7.2.2.1]
atpD (CNQ82_09950): F0F1 ATP synthase subunit beta [K02112; EC 7.1.2.2, 7.2.2.1]
CNQ82_09965: F0F1 ATP synthase subunit delta [K02113]
CNQ82_09945: F0F1 ATP synthase subunit epsilon [K02114]
CNQ82_09955: F0F1 ATP synthase subunit gamma [K02115]
nagB (CNQ82_01465): glucosamine-6-phosphate deaminase [K02564; EC 3.5.99.6]
nagB (CNQ82_12840): glucosamine-6-phosphate deaminase [K02564; EC 3.5.99.6]
CNQ82_04480: NAD(P)/FAD-dependent oxidoreductase [K03885; EC 1.6.5.9]
CNQ82_09215: glycosyltransferase [K04478; EC 2.4.99.28]
CNQ82_07260: penicillin-binding protein [K05366; EC 2.4.99.28, 3.4.16.4]
CNQ82_01160: D-alanyl-D-alanine carboxypeptidase [K07258; EC 3.4.16.4]
CNQ82_12545: D-alanyl-D-alanine carboxypeptidase [K07258; EC 3.4.16.4]
CNQ82_10130: D-alanyl-D-alanine carboxypeptidase family protein [K07260; EC 3.4.17.14]
CNQ82_00970: aminotransferase class I/II-fold pyridoxal phosphate-dependent enzyme [K08969; EC 2.6.1.117]
CNQ82_08480: transglycosylase [K12551; EC 2.4.99.28]
CNQ82_05800: penicillin-binding protein [K12552; EC 3.4.-.-]
CNQ82_07705: penicillin-binding protein 2 [K12553; EC 3.4.-.-]
CNQ82_04625: FAA hydrolase family protein [K29029; EC 5.3.2.2]

Modules complete in this genome:
Valine/isoleucine biosynthesis, pyruvate => valine / 2-oxobutanoate => isoleucine (M00019)
Cysteine biosynthesis, serine => cysteine (M00021)
Tryptophan biosynthesis, chorismate => tryptophan (M00023)
Riboflavin biosynthesis, plants and bacteria, GTP => riboflavin/FMN/FAD (M00125)
C10-C20 isoprenoid biosynthesis, bacteria (M00364)
De novo purine biosynthesis, PRPP + glutamine => IMP (M00048)
Adenine ribonucleotide biosynthesis, IMP => ADP,ATP (M00049)
Guanine ribonucleotide biosynthesis, IMP => GDP,GTP (M00050)
Pyrimidine ribonucleotide biosynthesis, UMP => UDP/UTP,CDP/CTP (M00052)
Deoxyribonucleotide biosynthesis, ADP/GDP/CDP/UDP => dATP/dGTP/dCTP/dUTP (M00053)
beta-Oxidation, acyl-CoA synthesis (M00086)
C1-unit interconversion, prokaryotes (M00140)
Formaldehyde assimilation, ribulose monophosphate pathway (M00345)
Histidine degradation, histidine => N-formiminoglutamate => glutamate (M00045)
Citrate cycle, first carbon oxidation, oxaloacetate => 2-oxoglutarate (M00010)
Citrate cycle, second carbon oxidation, 2-oxoglutarate => oxaloacetate (M00011)
Glycolysis, core module involving three-carbon compounds (M00002)
Gluconeogenesis, oxaloacetate => fructose-6P (M00003)
Pentose phosphate pathway (Pentose phosphate cycle) (M00004)
PRPP biosynthesis, ribose-5P => PRPP (M00005)
Pentose phosphate pathway, oxidative phase, glucose-6P => ribulose-5P (M00006)
Glycolysis (Embden-Meyerhof pathway), glucose => pyruvate (M00001)
NAD biosynthesis, aspartate => quinolinate => NAD (M00115)
Menaquinone biosynthesis, chorismate (+ polyprenyl-PP) => menaquinol (M00116)
Pantothenate biosynthesis, valine/L-aspartate => pantothenate (M00119)
Pentose phosphate pathway, non-oxidative phase, fructose-6P => ribose-5P (M00007)
Citrate cycle (TCA cycle, Krebs cycle) (M00009)
Threonine biosynthesis, aspartate => homoserine => threonine (M00018)
Coenzyme A biosynthesis, pantothenate => CoA (M00120)
Assimilatory sulfate reduction, sulfate => H2S (M00176)
UDP-Glc biosynthesis, Glc => UDP-Glc (M00549)
Betaine biosynthesis, choline => betaine (M00555)
Glycine cleavage system (M00621)
Galactose degradation, Leloir pathway, galactose => alpha-D-glucose-1P (M00632)
Cytochrome aa3-600 menaquinol oxidase (M00416)
UDP-Gal biosynthesis, Gal => UDP-Gal (M00554)
Isoleucine biosynthesis, threonine => 2-oxobutanoate => isoleucine (M00570)
F-type ATPase, prokaryotes and chloroplasts (M00157)
Phosphate acetyltransferase-acetate kinase pathway, acetyl-CoA => acetate (M00579)
Pentose phosphate pathway, archaea, fructose-6P => ribose-5P (M00580)
Leucine biosynthesis, 2-oxoisovalerate => 2-oxoisocaproate (M00432)
Fatty acid biosynthesis, initiation (M00082)
Fatty acid biosynthesis, elongation (M00083)
Pyruvate oxidation, pyruvate => acetyl-CoA (M00307)
Cysteine biosynthesis, methionine => cysteine (M00609)
Arginine biosynthesis, ornithine => arginine (M00844)
Staphyloferrin A biosynthesis, L-ornithine => staphyloferrin A (M00876)
Lipoic acid biosynthesis, animals and bacteria, octanoyl-ACP => dihydrolipoyl-H => dihydrolipoyl-E2 (M00883)
Molybdenum cofactor biosynthesis, GTP => molybdenum cofactor (M00880)
UDP-L-FucNAc biosynthesis, UDP-GlcNAc => UDP-L-FucNAc (M00923)
Proline degradation, proline => glutamate (M00970)
Proline metabolism (M00972)
UDP-GlcNAc biosynthesis, prokaryotes, Fru-6P => UDP-GlcNAc (M00909)
Pyridoxal phosphate biosynthesis, R5P + glyceraldehyde-3P + glutamine => pyridoxal-P (M00916)
Thiamine salvage pathway, HMP/HET => TMP (M00899)
UDP-MurNAc biosynthesis, Fru-6P => UDP-MurNAc (M00995)
UDP-D-FucNAc4N biosynthesis, UDP-GlcNAc => UDP-D-FucNAc4N (M01037)
UDP-yelosamine biosynthesis, UDP-GlcNAc => UDP-yelosamine (M01033)
PreQ1 biosynthesis, GTP => 7-Aminomethyl-7-deazaguanine (M00988)
Staphyloxanthin biosynthesis, bacteria, farnesyl-PP => staphyloxanthin (M01038)
